One subsystem of Model Exported from COBRA Toolbox (emilpaulitz/PCM), a genome-scale metabolic model of an organism or community that the file does not name: 5926 reactions and 125 genes (part 211 of 225).

5584. photosystem II, EC 1.10.3.9
   2 H2O, water [chloroplast] + 4 H+, proton [chloroplast] + 4 Photon [chloroplast] + 2 Plastoquinone-9 [chloroplast] + 0.00847227 prot_G00024 [chloroplast] + 0.00585607 prot_G00137 [chloroplast] + 0.00852701 prot_G00232 [chloroplast] + 0.0043989 prot_G00284 [chloroplast] + 0.00411388 prot_G00503 [chloroplast] + 0.00354605 prot_G00579 [chloroplast] + 0.00334461 prot_G00816 [chloroplast] + 0.00721216 prot_G01079 [chloroplast] + 0.0106338 prot_G01365 [chloroplast] + 0.0106965 prot_G01588 [chloroplast] + 0.0170967 prot_G01601 [chloroplast] + 0.0266649 prot_G01698 [chloroplast] + 0.0033811 prot_G01740 [chloroplast] + 0.0144323 prot_P56761 [chloroplast] + 0.00342562 prot_P56779 [chloroplast] + 0.00150243 prot_P56781 [chloroplast] + 0.0025454 prot_P56782 [chloroplast] + 0.00239724 prot_P56790 [chloroplast] + 0.00163125 prot_P60129 [chloroplast] + 0.00139477 prot_P61839 [chloroplast] + 0.00161446 prot_P62095 [chloroplast] + 0.00152104 prot_P62100 [chloroplast] + 0.00138054 prot_P62109 [chloroplast] + 0.00172321 prot_P62113 [chloroplast] -> O2, oxygen [chloroplast] + 4 H+, proton [thylakoidLumen] + 2 Plastoquinol-9 [chloroplast]
   Genes: ATTanz_1_CG10360 and ATTanz_1_CG10540 and ATTanz_1_CG11030 and ATTanz_1_CG11160 and ATTanz_1_1G15490 and ATTanz_1_1G42390 and ATTanz_1_1G59910 and ATTanz_1_1G70640 and ATTanz_1_2G14190 and ATTanz_1_2G29960 and ATTanz_1_3G30260 and ATTanz_1_4G28350 and ATTanz_1_5G66040 and AtCg00070 and AtCg00080 and AtCg00220 and AtCg00270 and AtCg00300 and AtCg00550 and AtCg00560 and AtCg00570 and AtCg00580 and AtCg00690 and AtCg00700
   KEGG R09503; MetaNetX MNXR112923

5585. photosystem II, EC 1.10.3.9
   2 H2O, water [chloroplast] + 4 H+, proton [chloroplast] + 4 Photon [chloroplast] + 2 Plastoquinone-9 [chloroplast] + 0.00847227 prot_G00024 [chloroplast] + 0.00585607 prot_G00137 [chloroplast] + 0.00852701 prot_G00232 [chloroplast] + 0.0043989 prot_G00284 [chloroplast] + 0.00411388 prot_G00503 [chloroplast] + 0.00354605 prot_G00579 [chloroplast] + 0.00334461 prot_G00816 [chloroplast] + 0.00721216 prot_G01079 [chloroplast] + 0.0106338 prot_G01365 [chloroplast] + 0.0033811 prot_G01568 [chloroplast] + 0.0106965 prot_G01588 [chloroplast] + 0.0170967 prot_G01673 [chloroplast] + 0.0266649 prot_G01698 [chloroplast] + 0.0144323 prot_P56761 [chloroplast] + 0.00342562 prot_P56779 [chloroplast] + 0.00150243 prot_P56781 [chloroplast] + 0.0025454 prot_P56782 [chloroplast] + 0.00239724 prot_P56790 [chloroplast] + 0.00163125 prot_P60129 [chloroplast] + 0.00139477 prot_P61839 [chloroplast] + 0.00161446 prot_P62095 [chloroplast] + 0.00152104 prot_P62100 [chloroplast] + 0.00138054 prot_P62109 [chloroplast] + 0.00172321 prot_P62113 [chloroplast] -> O2, oxygen [chloroplast] + 4 H+, proton [thylakoidLumen] + 2 Plastoquinol-9 [chloroplast]
   Genes: ATTanz_1_CG10360 and ATTanz_1_CG10540 and ATTanz_1_CG10940 and ATTanz_1_CG11250 and ATTanz_1_1G15490 and ATTanz_1_1G42390 and ATTanz_1_1G59910 and ATTanz_1_1G70640 and ATTanz_1_2G14190 and ATTanz_1_2G29960 and ATTanz_1_3G30260 and ATTanz_1_4G28350 and ATTanz_1_5G66040 and AtCg00070 and AtCg00080 and AtCg00220 and AtCg00270 and AtCg00300 and AtCg00550 and AtCg00560 and AtCg00570 and AtCg00580 and AtCg00690 and AtCg00700
   KEGG R09503; MetaNetX MNXR112923

5586. photosystem II, EC 1.10.3.9
   2 H2O, water [chloroplast] + 4 H+, proton [chloroplast] + 4 Photon [chloroplast] + 2 Plastoquinone-9 [chloroplast] + 0.00847227 prot_G00024 [chloroplast] + 0.00585607 prot_G00137 [chloroplast] + 0.00852701 prot_G00232 [chloroplast] + 0.0043989 prot_G00284 [chloroplast] + 0.00411388 prot_G00503 [chloroplast] + 0.00354605 prot_G00579 [chloroplast] + 0.00334461 prot_G00816 [chloroplast] + 0.00721216 prot_G01079 [chloroplast] + 0.0106338 prot_G01365 [chloroplast] + 0.0106965 prot_G01588 [chloroplast] + 0.0170967 prot_G01639 [chloroplast] + 0.0033811 prot_G01664 [chloroplast] + 0.0266649 prot_G01698 [chloroplast] + 0.0144323 prot_P56761 [chloroplast] + 0.00342562 prot_P56779 [chloroplast] + 0.00150243 prot_P56781 [chloroplast] + 0.0025454 prot_P56782 [chloroplast] + 0.00239724 prot_P56790 [chloroplast] + 0.00163125 prot_P60129 [chloroplast] + 0.00139477 prot_P61839 [chloroplast] + 0.00161446 prot_P62095 [chloroplast] + 0.00152104 prot_P62100 [chloroplast] + 0.00138054 prot_P62109 [chloroplast] + 0.00172321 prot_P62113 [chloroplast] -> O2, oxygen [chloroplast] + 4 H+, proton [thylakoidLumen] + 2 Plastoquinol-9 [chloroplast]
   Genes: ATTanz_1_CG10360 and ATTanz_1_CG10540 and ATTanz_1_CG10930 and ATTanz_1_CG11260 and ATTanz_1_1G15490 and ATTanz_1_1G42390 and ATTanz_1_1G59910 and ATTanz_1_1G70640 and ATTanz_1_2G14190 and ATTanz_1_2G29960 and ATTanz_1_3G30260 and ATTanz_1_4G28350 and ATTanz_1_5G66040 and AtCg00070 and AtCg00080 and AtCg00220 and AtCg00270 and AtCg00300 and AtCg00550 and AtCg00560 and AtCg00570 and AtCg00580 and AtCg00690 and AtCg00700
   KEGG R09503; MetaNetX MNXR112923

5587. photosystem II, EC 1.10.3.9
   2 H2O, water [chloroplast] + 4 H+, proton [chloroplast] + 4 Photon [chloroplast] + 2 Plastoquinone-9 [chloroplast] + 0.00847227 prot_G00024 [chloroplast] + 0.00585607 prot_G00137 [chloroplast] + 0.00852701 prot_G00232 [chloroplast] + 0.0043989 prot_G00284 [chloroplast] + 0.00411388 prot_G00503 [chloroplast] + 0.00354605 prot_G00579 [chloroplast] + 0.00334461 prot_G00816 [chloroplast] + 0.00721216 prot_G01079 [chloroplast] + 0.0106338 prot_G01365 [chloroplast] + 0.0162694 prot_G01576 [chloroplast] + 0.0106965 prot_G01588 [chloroplast] + 0.0266649 prot_G01698 [chloroplast] + 0.0033811 prot_G01722 [chloroplast] + 0.0144323 prot_P56761 [chloroplast] + 0.00342562 prot_P56779 [chloroplast] + 0.00150243 prot_P56781 [chloroplast] + 0.0025454 prot_P56782 [chloroplast] + 0.00239724 prot_P56790 [chloroplast] + 0.00163125 prot_P60129 [chloroplast] + 0.00139477 prot_P61839 [chloroplast] + 0.00161446 prot_P62095 [chloroplast] + 0.00152104 prot_P62100 [chloroplast] + 0.00138054 prot_P62109 [chloroplast] + 0.00172321 prot_P62113 [chloroplast] -> O2, oxygen [chloroplast] + 4 H+, proton [thylakoidLumen] + 2 Plastoquinol-9 [chloroplast]
   Genes: ATTanz_1_CG10360 and ATTanz_1_CG10540 and ATTanz_1_CG10730 and ATTanz_1_CG11460 and ATTanz_1_1G15490 and ATTanz_1_1G42390 and ATTanz_1_1G59910 and ATTanz_1_1G70640 and ATTanz_1_2G14190 and ATTanz_1_2G29960 and ATTanz_1_3G30260 and ATTanz_1_4G28350 and ATTanz_1_5G66040 and AtCg00070 and AtCg00080 and AtCg00220 and AtCg00270 and AtCg00300 and AtCg00550 and AtCg00560 and AtCg00570 and AtCg00580 and AtCg00690 and AtCg00700
   KEGG R09503; MetaNetX MNXR112923

5588. photosystem II, EC 1.10.3.9
   2 H2O, water [chloroplast] + 4 H+, proton [chloroplast] + 4 Photon [chloroplast] + 2 Plastoquinone-9 [chloroplast] + 0.00847227 prot_G00024 [chloroplast] + 0.00585607 prot_G00137 [chloroplast] + 0.00852701 prot_G00232 [chloroplast] + 0.0043989 prot_G00284 [chloroplast] + 0.00411388 prot_G00503 [chloroplast] + 0.00354605 prot_G00579 [chloroplast] + 0.00334461 prot_G00816 [chloroplast] + 0.00721216 prot_G01079 [chloroplast] + 0.0106338 prot_G01365 [chloroplast] + 0.0162694 prot_G01576 [chloroplast] + 0.0106965 prot_G01588 [chloroplast] + 0.0033811 prot_G01684 [chloroplast] + 0.014829 prot_G01779 [chloroplast] + 0.0144323 prot_P56761 [chloroplast] + 0.00342562 prot_P56779 [chloroplast] + 0.00150243 prot_P56781 [chloroplast] + 0.0025454 prot_P56782 [chloroplast] + 0.00239724 prot_P56790 [chloroplast] + 0.00163125 prot_P60129 [chloroplast] + 0.00139477 prot_P61839 [chloroplast] + 0.00161446 prot_P62095 [chloroplast] + 0.00152104 prot_P62100 [chloroplast] + 0.00138054 prot_P62109 [chloroplast] + 0.00172321 prot_P62113 [chloroplast] -> O2, oxygen [chloroplast] + 4 H+, proton [thylakoidLumen] + 2 Plastoquinol-9 [chloroplast]
   Genes: ATTanz_1_CG10360 and ATTanz_1_CG10430 and ATTanz_1_CG10730 and ATTanz_1_CG11570 and ATTanz_1_1G15490 and ATTanz_1_1G42390 and ATTanz_1_1G59910 and ATTanz_1_1G70640 and ATTanz_1_2G14190 and ATTanz_1_2G29960 and ATTanz_1_3G30260 and ATTanz_1_4G28350 and ATTanz_1_5G66040 and AtCg00070 and AtCg00080 and AtCg00220 and AtCg00270 and AtCg00300 and AtCg00550 and AtCg00560 and AtCg00570 and AtCg00580 and AtCg00690 and AtCg00700
   KEGG R09503; MetaNetX MNXR112923

5589. photosystem II, EC 1.10.3.9
   2 H2O, water [chloroplast] + 4 H+, proton [chloroplast] + 4 Photon [chloroplast] + 2 Plastoquinone-9 [chloroplast] + 0.00847227 prot_G00024 [chloroplast] + 0.00585607 prot_G00137 [chloroplast] + 0.00852701 prot_G00232 [chloroplast] + 0.0043989 prot_G00284 [chloroplast] + 0.00411388 prot_G00503 [chloroplast] + 0.00354605 prot_G00579 [chloroplast] + 0.00334461 prot_G00816 [chloroplast] + 0.00721216 prot_G01079 [chloroplast] + 0.0106338 prot_G01365 [chloroplast] + 0.0118793 prot_G01589 [chloroplast] + 0.0266649 prot_G01619 [chloroplast] + 0.0033811 prot_G01636 [chloroplast] + 0.0170967 prot_G01673 [chloroplast] + 0.0144323 prot_P56761 [chloroplast] + 0.00342562 prot_P56779 [chloroplast] + 0.00150243 prot_P56781 [chloroplast] + 0.0025454 prot_P56782 [chloroplast] + 0.00239724 prot_P56790 [chloroplast] + 0.00163125 prot_P60129 [chloroplast] + 0.00139477 prot_P61839 [chloroplast] + 0.00161446 prot_P62095 [chloroplast] + 0.00152104 prot_P62100 [chloroplast] + 0.00138054 prot_P62109 [chloroplast] + 0.00172321 prot_P62113 [chloroplast] -> O2, oxygen [chloroplast] + 4 H+, proton [thylakoidLumen] + 2 Plastoquinol-9 [chloroplast]
   Genes: ATTanz_1_CG10300 and ATTanz_1_CG10500 and ATTanz_1_CG11040 and ATTanz_1_CG11250 and ATTanz_1_1G15490 and ATTanz_1_1G42390 and ATTanz_1_1G59910 and ATTanz_1_1G70640 and ATTanz_1_2G14190 and ATTanz_1_2G29960 and ATTanz_1_3G30260 and ATTanz_1_4G28350 and ATTanz_1_5G66040 and AtCg00070 and AtCg00080 and AtCg00220 and AtCg00270 and AtCg00300 and AtCg00550 and AtCg00560 and AtCg00570 and AtCg00580 and AtCg00690 and AtCg00700
   KEGG R09503; MetaNetX MNXR112923

5590. photosystem II, EC 1.10.3.9
   2 H2O, water [chloroplast] + 4 H+, proton [chloroplast] + 4 Photon [chloroplast] + 2 Plastoquinone-9 [chloroplast] + 0.00847227 prot_G00024 [chloroplast] + 0.00585607 prot_G00137 [chloroplast] + 0.00852701 prot_G00232 [chloroplast] + 0.0043989 prot_G00284 [chloroplast] + 0.00411388 prot_G00503 [chloroplast] + 0.00354605 prot_G00579 [chloroplast] + 0.00334461 prot_G00816 [chloroplast] + 0.00721216 prot_G01079 [chloroplast] + 0.0106338 prot_G01365 [chloroplast] + 0.0118793 prot_G01589 [chloroplast] + 0.0170967 prot_G01601 [chloroplast] + 0.0266649 prot_G01619 [chloroplast] + 0.0033811 prot_G01664 [chloroplast] + 0.0144323 prot_P56761 [chloroplast] + 0.00342562 prot_P56779 [chloroplast] + 0.00150243 prot_P56781 [chloroplast] + 0.0025454 prot_P56782 [chloroplast] + 0.00239724 prot_P56790 [chloroplast] + 0.00163125 prot_P60129 [chloroplast] + 0.00139477 prot_P61839 [chloroplast] + 0.00161446 prot_P62095 [chloroplast] + 0.00152104 prot_P62100 [chloroplast] + 0.00138054 prot_P62109 [chloroplast] + 0.00172321 prot_P62113 [chloroplast] -> O2, oxygen [chloroplast] + 4 H+, proton [thylakoidLumen] + 2 Plastoquinol-9 [chloroplast]
   Genes: ATTanz_1_CG10300 and ATTanz_1_CG10500 and ATTanz_1_CG11030 and ATTanz_1_CG11260 and ATTanz_1_1G15490 and ATTanz_1_1G42390 and ATTanz_1_1G59910 and ATTanz_1_1G70640 and ATTanz_1_2G14190 and ATTanz_1_2G29960 and ATTanz_1_3G30260 and ATTanz_1_4G28350 and ATTanz_1_5G66040 and AtCg00070 and AtCg00080 and AtCg00220 and AtCg00270 and AtCg00300 and AtCg00550 and AtCg00560 and AtCg00570 and AtCg00580 and AtCg00690 and AtCg00700
   KEGG R09503; MetaNetX MNXR112923

5591. photosystem II, EC 1.10.3.9
   2 H2O, water [chloroplast] + 4 H+, proton [chloroplast] + 4 Photon [chloroplast] + 2 Plastoquinone-9 [chloroplast] + 0.00847227 prot_G00024 [chloroplast] + 0.00585607 prot_G00137 [chloroplast] + 0.00852701 prot_G00232 [chloroplast] + 0.0043989 prot_G00284 [chloroplast] + 0.00411388 prot_G00503 [chloroplast] + 0.00354605 prot_G00579 [chloroplast] + 0.00334461 prot_G00816 [chloroplast] + 0.00721216 prot_G01079 [chloroplast] + 0.0106338 prot_G01365 [chloroplast] + 0.0033811 prot_G01568 [chloroplast] + 0.0118793 prot_G01589 [chloroplast] + 0.0266649 prot_G01619 [chloroplast] + 0.0167511 prot_G01767 [chloroplast] + 0.0144323 prot_P56761 [chloroplast] + 0.00342562 prot_P56779 [chloroplast] + 0.00150243 prot_P56781 [chloroplast] + 0.0025454 prot_P56782 [chloroplast] + 0.00239724 prot_P56790 [chloroplast] + 0.00163125 prot_P60129 [chloroplast] + 0.00139477 prot_P61839 [chloroplast] + 0.00161446 prot_P62095 [chloroplast] + 0.00152104 prot_P62100 [chloroplast] + 0.00138054 prot_P62109 [chloroplast] + 0.00172321 prot_P62113 [chloroplast] -> O2, oxygen [chloroplast] + 4 H+, proton [thylakoidLumen] + 2 Plastoquinol-9 [chloroplast]
   Genes: ATTanz_1_CG10300 and ATTanz_1_CG10500 and ATTanz_1_CG10940 and ATTanz_1_CG11350 and ATTanz_1_1G15490 and ATTanz_1_1G42390 and ATTanz_1_1G59910 and ATTanz_1_1G70640 and ATTanz_1_2G14190 and ATTanz_1_2G29960 and ATTanz_1_3G30260 and ATTanz_1_4G28350 and ATTanz_1_5G66040 and AtCg00070 and AtCg00080 and AtCg00220 and AtCg00270 and AtCg00300 and AtCg00550 and AtCg00560 and AtCg00570 and AtCg00580 and AtCg00690 and AtCg00700
   KEGG R09503; MetaNetX MNXR112923

5592. photosystem II, EC 1.10.3.9
   2 H2O, water [chloroplast] + 4 H+, proton [chloroplast] + 4 Photon [chloroplast] + 2 Plastoquinone-9 [chloroplast] + 0.00847227 prot_G00024 [chloroplast] + 0.00585607 prot_G00137 [chloroplast] + 0.00852701 prot_G00232 [chloroplast] + 0.0043989 prot_G00284 [chloroplast] + 0.00411388 prot_G00503 [chloroplast] + 0.00354605 prot_G00579 [chloroplast] + 0.00334461 prot_G00816 [chloroplast] + 0.00721216 prot_G01079 [chloroplast] + 0.0106338 prot_G01365 [chloroplast] + 0.0118793 prot_G01589 [chloroplast] + 0.0266649 prot_G01619 [chloroplast] + 0.0170967 prot_G01639 [chloroplast] + 0.0033811 prot_G01765 [chloroplast] + 0.0144323 prot_P56761 [chloroplast] + 0.00342562 prot_P56779 [chloroplast] + 0.00150243 prot_P56781 [chloroplast] + 0.0025454 prot_P56782 [chloroplast] + 0.00239724 prot_P56790 [chloroplast] + 0.00163125 prot_P60129 [chloroplast] + 0.00139477 prot_P61839 [chloroplast] + 0.00161446 prot_P62095 [chloroplast] + 0.00152104 prot_P62100 [chloroplast] + 0.00138054 prot_P62109 [chloroplast] + 0.00172321 prot_P62113 [chloroplast] -> O2, oxygen [chloroplast] + 4 H+, proton [thylakoidLumen] + 2 Plastoquinol-9 [chloroplast]
   Genes: ATTanz_1_CG10300 and ATTanz_1_CG10500 and ATTanz_1_CG10930 and ATTanz_1_CG11360 and ATTanz_1_1G15490 and ATTanz_1_1G42390 and ATTanz_1_1G59910 and ATTanz_1_1G70640 and ATTanz_1_2G14190 and ATTanz_1_2G29960 and ATTanz_1_3G30260 and ATTanz_1_4G28350 and ATTanz_1_5G66040 and AtCg00070 and AtCg00080 and AtCg00220 and AtCg00270 and AtCg00300 and AtCg00550 and AtCg00560 and AtCg00570 and AtCg00580 and AtCg00690 and AtCg00700
   KEGG R09503; MetaNetX MNXR112923

5593. photosystem II, EC 1.10.3.9
   2 H2O, water [chloroplast] + 4 H+, proton [chloroplast] + 4 Photon [chloroplast] + 2 Plastoquinone-9 [chloroplast] + 0.00847227 prot_G00024 [chloroplast] + 0.00585607 prot_G00137 [chloroplast] + 0.00852701 prot_G00232 [chloroplast] + 0.0043989 prot_G00284 [chloroplast] + 0.00411388 prot_G00503 [chloroplast] + 0.00354605 prot_G00579 [chloroplast] + 0.00334461 prot_G00816 [chloroplast] + 0.00721216 prot_G01079 [chloroplast] + 0.0106338 prot_G01365 [chloroplast] + 0.0266649 prot_G01696 [chloroplast] + 0.0118793 prot_G01706 [chloroplast] + 0.0170967 prot_G01717 [chloroplast] + 0.0033811 prot_G01740 [chloroplast] + 0.0144323 prot_P56761 [chloroplast] + 0.00342562 prot_P56779 [chloroplast] + 0.00150243 prot_P56781 [chloroplast] + 0.0025454 prot_P56782 [chloroplast] + 0.00239724 prot_P56790 [chloroplast] + 0.00163125 prot_P60129 [chloroplast] + 0.00139477 prot_P61839 [chloroplast] + 0.00161446 prot_P62095 [chloroplast] + 0.00152104 prot_P62100 [chloroplast] + 0.00138054 prot_P62109 [chloroplast] + 0.00172321 prot_P62113 [chloroplast] -> O2, oxygen [chloroplast] + 4 H+, proton [thylakoidLumen] + 2 Plastoquinol-9 [chloroplast]
   Genes: ATTanz_1_CG10190 and ATTanz_1_CG10590 and ATTanz_1_CG11150 and ATTanz_1_CG11160 and ATTanz_1_1G15490 and ATTanz_1_1G42390 and ATTanz_1_1G59910 and ATTanz_1_1G70640 and ATTanz_1_2G14190 and ATTanz_1_2G29960 and ATTanz_1_3G30260 and ATTanz_1_4G28350 and ATTanz_1_5G66040 and AtCg00070 and AtCg00080 and AtCg00220 and AtCg00270 and AtCg00300 and AtCg00550 and AtCg00560 and AtCg00570 and AtCg00580 and AtCg00690 and AtCg00700
   KEGG R09503; MetaNetX MNXR112923

5594. photosystem II, EC 1.10.3.9
   2 H2O, water [chloroplast] + 4 H+, proton [chloroplast] + 4 Photon [chloroplast] + 2 Plastoquinone-9 [chloroplast] + 0.00847227 prot_G00024 [chloroplast] + 0.00585607 prot_G00137 [chloroplast] + 0.00852701 prot_G00232 [chloroplast] + 0.0043989 prot_G00284 [chloroplast] + 0.00411388 prot_G00503 [chloroplast] + 0.00354605 prot_G00579 [chloroplast] + 0.00334461 prot_G00816 [chloroplast] + 0.00721216 prot_G01079 [chloroplast] + 0.0106338 prot_G01365 [chloroplast] + 0.0033811 prot_G01684 [chloroplast] + 0.0170967 prot_G01731 [chloroplast] + 0.0118793 prot_G01761 [chloroplast] + 0.014829 prot_G01779 [chloroplast] + 0.0144323 prot_P56761 [chloroplast] + 0.00342562 prot_P56779 [chloroplast] + 0.00150243 prot_P56781 [chloroplast] + 0.0025454 prot_P56782 [chloroplast] + 0.00239724 prot_P56790 [chloroplast] + 0.00163125 prot_P60129 [chloroplast] + 0.00139477 prot_P61839 [chloroplast] + 0.00161446 prot_P62095 [chloroplast] + 0.00152104 prot_P62100 [chloroplast] + 0.00138054 prot_P62109 [chloroplast] + 0.00172321 prot_P62113 [chloroplast] -> O2, oxygen [chloroplast] + 4 H+, proton [thylakoidLumen] + 2 Plastoquinol-9 [chloroplast]
   Genes: ATTanz_1_CG10430 and ATTanz_1_CG11450 and ATTanz_1_CG11570 and ATTanz_1_CG12230 and ATTanz_1_1G15490 and ATTanz_1_1G42390 and ATTanz_1_1G59910 and ATTanz_1_1G70640 and ATTanz_1_2G14190 and ATTanz_1_2G29960 and ATTanz_1_3G30260 and ATTanz_1_4G28350 and ATTanz_1_5G66040 and AtCg00070 and AtCg00080 and AtCg00220 and AtCg00270 and AtCg00300 and AtCg00550 and AtCg00560 and AtCg00570 and AtCg00580 and AtCg00690 and AtCg00700
   KEGG R09503; MetaNetX MNXR112923

5595. photosystem II, EC 1.10.3.9
   2 H2O, water [chloroplast] + 4 H+, proton [chloroplast] + 4 Photon [chloroplast] + 2 Plastoquinone-9 [chloroplast] + 0.00847227 prot_G00024 [chloroplast] + 0.00585607 prot_G00137 [chloroplast] + 0.00852701 prot_G00232 [chloroplast] + 0.0043989 prot_G00284 [chloroplast] + 0.00411388 prot_G00503 [chloroplast] + 0.00354605 prot_G00579 [chloroplast] + 0.00334461 prot_G00816 [chloroplast] + 0.00721216 prot_G01079 [chloroplast] + 0.0106338 prot_G01365 [chloroplast] + 0.0170967 prot_G01601 [chloroplast] + 0.0266649 prot_G01698 [chloroplast] + 0.0033811 prot_G01722 [chloroplast] + 0.0118793 prot_G01761 [chloroplast] + 0.0144323 prot_P56761 [chloroplast] + 0.00342562 prot_P56779 [chloroplast] + 0.00150243 prot_P56781 [chloroplast] + 0.0025454 prot_P56782 [chloroplast] + 0.00239724 prot_P56790 [chloroplast] + 0.00163125 prot_P60129 [chloroplast] + 0.00139477 prot_P61839 [chloroplast] + 0.00161446 prot_P62095 [chloroplast] + 0.00152104 prot_P62100 [chloroplast] + 0.00138054 prot_P62109 [chloroplast] + 0.00172321 prot_P62113 [chloroplast] -> O2, oxygen [chloroplast] + 4 H+, proton [thylakoidLumen] + 2 Plastoquinol-9 [chloroplast]
   Genes: ATTanz_1_CG10540 and ATTanz_1_CG11030 and ATTanz_1_CG11460 and ATTanz_1_CG12230 and ATTanz_1_1G15490 and ATTanz_1_1G42390 and ATTanz_1_1G59910 and ATTanz_1_1G70640 and ATTanz_1_2G14190 and ATTanz_1_2G29960 and ATTanz_1_3G30260 and ATTanz_1_4G28350 and ATTanz_1_5G66040 and AtCg00070 and AtCg00080 and AtCg00220 and AtCg00270 and AtCg00300 and AtCg00550 and AtCg00560 and AtCg00570 and AtCg00580 and AtCg00690 and AtCg00700
   KEGG R09503; MetaNetX MNXR112923

5596. photosystem II, EC 1.10.3.9
   2 H2O, water [chloroplast] + 4 H+, proton [chloroplast] + 4 Photon [chloroplast] + 2 Plastoquinone-9 [chloroplast] + 0.00847227 prot_G00024 [chloroplast] + 0.00585607 prot_G00137 [chloroplast] + 0.00852701 prot_G00232 [chloroplast] + 0.0043989 prot_G00284 [chloroplast] + 0.00411388 prot_G00503 [chloroplast] + 0.00354605 prot_G00579 [chloroplast] + 0.00334461 prot_G00816 [chloroplast] + 0.00721216 prot_G01079 [chloroplast] + 0.0106338 prot_G01365 [chloroplast] + 0.0118793 prot_G01575 [chloroplast] + 0.0033811 prot_G01636 [chloroplast] + 0.0266649 prot_G01696 [chloroplast] + 0.0167511 prot_G01767 [chloroplast] + 0.0144323 prot_P56761 [chloroplast] + 0.00342562 prot_P56779 [chloroplast] + 0.00150243 prot_P56781 [chloroplast] + 0.0025454 prot_P56782 [chloroplast] + 0.00239724 prot_P56790 [chloroplast] + 0.00163125 prot_P60129 [chloroplast] + 0.00139477 prot_P61839 [chloroplast] + 0.00161446 prot_P62095 [chloroplast] + 0.00152104 prot_P62100 [chloroplast] + 0.00138054 prot_P62109 [chloroplast] + 0.00172321 prot_P62113 [chloroplast] -> O2, oxygen [chloroplast] + 4 H+, proton [thylakoidLumen] + 2 Plastoquinol-9 [chloroplast]
   Genes: ATTanz_1_CG10110 and ATTanz_1_CG10590 and ATTanz_1_CG11040 and ATTanz_1_CG11350 and ATTanz_1_1G15490 and ATTanz_1_1G42390 and ATTanz_1_1G59910 and ATTanz_1_1G70640 and ATTanz_1_2G14190 and ATTanz_1_2G29960 and ATTanz_1_3G30260 and ATTanz_1_4G28350 and ATTanz_1_5G66040 and AtCg00070 and AtCg00080 and AtCg00220 and AtCg00270 and AtCg00300 and AtCg00550 and AtCg00560 and AtCg00570 and AtCg00580 and AtCg00690 and AtCg00700
   KEGG R09503; MetaNetX MNXR112923

5597. photosystem II, EC 1.10.3.9
   2 H2O, water [chloroplast] + 4 H+, proton [chloroplast] + 4 Photon [chloroplast] + 2 Plastoquinone-9 [chloroplast] + 0.00847227 prot_G00024 [chloroplast] + 0.00585607 prot_G00137 [chloroplast] + 0.00852701 prot_G00232 [chloroplast] + 0.0043989 prot_G00284 [chloroplast] + 0.00411388 prot_G00503 [chloroplast] + 0.00354605 prot_G00579 [chloroplast] + 0.00334461 prot_G00816 [chloroplast] + 0.00721216 prot_G01079 [chloroplast] + 0.0106338 prot_G01365 [chloroplast] + 0.0118793 prot_G01575 [chloroplast] + 0.0170967 prot_G01601 [chloroplast] + 0.0266649 prot_G01696 [chloroplast] + 0.0033811 prot_G01765 [chloroplast] + 0.0144323 prot_P56761 [chloroplast] + 0.00342562 prot_P56779 [chloroplast] + 0.00150243 prot_P56781 [chloroplast] + 0.0025454 prot_P56782 [chloroplast] + 0.00239724 prot_P56790 [chloroplast] + 0.00163125 prot_P60129 [chloroplast] + 0.00139477 prot_P61839 [chloroplast] + 0.00161446 prot_P62095 [chloroplast] + 0.00152104 prot_P62100 [chloroplast] + 0.00138054 prot_P62109 [chloroplast] + 0.00172321 prot_P62113 [chloroplast] -> O2, oxygen [chloroplast] + 4 H+, proton [thylakoidLumen] + 2 Plastoquinol-9 [chloroplast]
   Genes: ATTanz_1_CG10110 and ATTanz_1_CG10590 and ATTanz_1_CG11030 and ATTanz_1_CG11360 and ATTanz_1_1G15490 and ATTanz_1_1G42390 and ATTanz_1_1G59910 and ATTanz_1_1G70640 and ATTanz_1_2G14190 and ATTanz_1_2G29960 and ATTanz_1_3G30260 and ATTanz_1_4G28350 and ATTanz_1_5G66040 and AtCg00070 and AtCg00080 and AtCg00220 and AtCg00270 and AtCg00300 and AtCg00550 and AtCg00560 and AtCg00570 and AtCg00580 and AtCg00690 and AtCg00700
   KEGG R09503; MetaNetX MNXR112923

5598. photosystem II, EC 1.10.3.9
   2 H2O, water [chloroplast] + 4 H+, proton [chloroplast] + 4 Photon [chloroplast] + 2 Plastoquinone-9 [chloroplast] + 0.00847227 prot_G00024 [chloroplast] + 0.00585607 prot_G00137 [chloroplast] + 0.00852701 prot_G00232 [chloroplast] + 0.0043989 prot_G00284 [chloroplast] + 0.00411388 prot_G00503 [chloroplast] + 0.00354605 prot_G00579 [chloroplast] + 0.00334461 prot_G00816 [chloroplast] + 0.00721216 prot_G01079 [chloroplast] + 0.0106338 prot_G01365 [chloroplast] + 0.0033811 prot_G01568 [chloroplast] + 0.0118793 prot_G01575 [chloroplast] + 0.0266649 prot_G01696 [chloroplast] + 0.0170967 prot_G01731 [chloroplast] + 0.0144323 prot_P56761 [chloroplast] + 0.00342562 prot_P56779 [chloroplast] + 0.00150243 prot_P56781 [chloroplast] + 0.0025454 prot_P56782 [chloroplast] + 0.00239724 prot_P56790 [chloroplast] + 0.00163125 prot_P60129 [chloroplast] + 0.00139477 prot_P61839 [chloroplast] + 0.00161446 prot_P62095 [chloroplast] + 0.00152104 prot_P62100 [chloroplast] + 0.00138054 prot_P62109 [chloroplast] + 0.00172321 prot_P62113 [chloroplast] -> O2, oxygen [chloroplast] + 4 H+, proton [thylakoidLumen] + 2 Plastoquinol-9 [chloroplast]
   Genes: ATTanz_1_CG10110 and ATTanz_1_CG10590 and ATTanz_1_CG10940 and ATTanz_1_CG11450 and ATTanz_1_1G15490 and ATTanz_1_1G42390 and ATTanz_1_1G59910 and ATTanz_1_1G70640 and ATTanz_1_2G14190 and ATTanz_1_2G29960 and ATTanz_1_3G30260 and ATTanz_1_4G28350 and ATTanz_1_5G66040 and AtCg00070 and AtCg00080 and AtCg00220 and AtCg00270 and AtCg00300 and AtCg00550 and AtCg00560 and AtCg00570 and AtCg00580 and AtCg00690 and AtCg00700
   KEGG R09503; MetaNetX MNXR112923

5599. photosystem II, EC 1.10.3.9
   2 H2O, water [chloroplast] + 4 H+, proton [chloroplast] + 4 Photon [chloroplast] + 2 Plastoquinone-9 [chloroplast] + 0.00847227 prot_G00024 [chloroplast] + 0.00585607 prot_G00137 [chloroplast] + 0.00852701 prot_G00232 [chloroplast] + 0.0043989 prot_G00284 [chloroplast] + 0.00411388 prot_G00503 [chloroplast] + 0.00354605 prot_G00579 [chloroplast] + 0.00334461 prot_G00816 [chloroplast] + 0.00721216 prot_G01079 [chloroplast] + 0.0106338 prot_G01365 [chloroplast] + 0.0118793 prot_G01575 [chloroplast] + 0.0170967 prot_G01639 [chloroplast] + 0.0266649 prot_G01696 [chloroplast] + 0.0033811 prot_G01722 [chloroplast] + 0.0144323 prot_P56761 [chloroplast] + 0.00342562 prot_P56779 [chloroplast] + 0.00150243 prot_P56781 [chloroplast] + 0.0025454 prot_P56782 [chloroplast] + 0.00239724 prot_P56790 [chloroplast] + 0.00163125 prot_P60129 [chloroplast] + 0.00139477 prot_P61839 [chloroplast] + 0.00161446 prot_P62095 [chloroplast] + 0.00152104 prot_P62100 [chloroplast] + 0.00138054 prot_P62109 [chloroplast] + 0.00172321 prot_P62113 [chloroplast] -> O2, oxygen [chloroplast] + 4 H+, proton [thylakoidLumen] + 2 Plastoquinol-9 [chloroplast]
   Genes: ATTanz_1_CG10110 and ATTanz_1_CG10590 and ATTanz_1_CG10930 and ATTanz_1_CG11460 and ATTanz_1_1G15490 and ATTanz_1_1G42390 and ATTanz_1_1G59910 and ATTanz_1_1G70640 and ATTanz_1_2G14190 and ATTanz_1_2G29960 and ATTanz_1_3G30260 and ATTanz_1_4G28350 and ATTanz_1_5G66040 and AtCg00070 and AtCg00080 and AtCg00220 and AtCg00270 and AtCg00300 and AtCg00550 and AtCg00560 and AtCg00570 and AtCg00580 and AtCg00690 and AtCg00700
   KEGG R09503; MetaNetX MNXR112923

5600. photosystem II, EC 1.10.3.9
   2 H2O, water [chloroplast] + 4 H+, proton [chloroplast] + 4 Photon [chloroplast] + 2 Plastoquinone-9 [chloroplast] + 0.00847227 prot_G00024 [chloroplast] + 0.00585607 prot_G00137 [chloroplast] + 0.00852701 prot_G00232 [chloroplast] + 0.0043989 prot_G00284 [chloroplast] + 0.00411388 prot_G00503 [chloroplast] + 0.00354605 prot_G00579 [chloroplast] + 0.00334461 prot_G00816 [chloroplast] + 0.00721216 prot_G01079 [chloroplast] + 0.0106338 prot_G01365 [chloroplast] + 0.0033811 prot_G01664 [chloroplast] + 0.0170967 prot_G01673 [chloroplast] + 0.0266649 prot_G01698 [chloroplast] + 0.0118793 prot_G01726 [chloroplast] + 0.0144323 prot_P56761 [chloroplast] + 0.00342562 prot_P56779 [chloroplast] + 0.00150243 prot_P56781 [chloroplast] + 0.0025454 prot_P56782 [chloroplast] + 0.00239724 prot_P56790 [chloroplast] + 0.00163125 prot_P60129 [chloroplast] + 0.00139477 prot_P61839 [chloroplast] + 0.00161446 prot_P62095 [chloroplast] + 0.00152104 prot_P62100 [chloroplast] + 0.00138054 prot_P62109 [chloroplast] + 0.00172321 prot_P62113 [chloroplast] -> O2, oxygen [chloroplast] + 4 H+, proton [thylakoidLumen] + 2 Plastoquinol-9 [chloroplast]
   Genes: ATTanz_1_CG10040 and ATTanz_1_CG10540 and ATTanz_1_CG11250 and ATTanz_1_CG11260 and ATTanz_1_1G15490 and ATTanz_1_1G42390 and ATTanz_1_1G59910 and ATTanz_1_1G70640 and ATTanz_1_2G14190 and ATTanz_1_2G29960 and ATTanz_1_3G30260 and ATTanz_1_4G28350 and ATTanz_1_5G66040 and AtCg00070 and AtCg00080 and AtCg00220 and AtCg00270 and AtCg00300 and AtCg00550 and AtCg00560 and AtCg00570 and AtCg00580 and AtCg00690 and AtCg00700
   KEGG R09503; MetaNetX MNXR112923

5601. photosystem II, EC 1.10.3.9
   2 H2O, water [chloroplast] + 4 H+, proton [chloroplast] + 4 Photon [chloroplast] + 2 Plastoquinone-9 [chloroplast] + 0.00847227 prot_G00024 [chloroplast] + 0.00585607 prot_G00137 [chloroplast] + 0.00852701 prot_G00232 [chloroplast] + 0.0043989 prot_G00284 [chloroplast] + 0.00411388 prot_G00503 [chloroplast] + 0.00354605 prot_G00579 [chloroplast] + 0.00334461 prot_G00816 [chloroplast] + 0.00721216 prot_G01079 [chloroplast] + 0.0106338 prot_G01365 [chloroplast] + 0.0266649 prot_G01698 [chloroplast] + 0.0118793 prot_G01726 [chloroplast] + 0.0033811 prot_G01740 [chloroplast] + 0.0167511 prot_G01767 [chloroplast] + 0.0144323 prot_P56761 [chloroplast] + 0.00342562 prot_P56779 [chloroplast] + 0.00150243 prot_P56781 [chloroplast] + 0.0025454 prot_P56782 [chloroplast] + 0.00239724 prot_P56790 [chloroplast] + 0.00163125 prot_P60129 [chloroplast] + 0.00139477 prot_P61839 [chloroplast] + 0.00161446 prot_P62095 [chloroplast] + 0.00152104 prot_P62100 [chloroplast] + 0.00138054 prot_P62109 [chloroplast] + 0.00172321 prot_P62113 [chloroplast] -> O2, oxygen [chloroplast] + 4 H+, proton [thylakoidLumen] + 2 Plastoquinol-9 [chloroplast]
   Genes: ATTanz_1_CG10040 and ATTanz_1_CG10540 and ATTanz_1_CG11160 and ATTanz_1_CG11350 and ATTanz_1_1G15490 and ATTanz_1_1G42390 and ATTanz_1_1G59910 and ATTanz_1_1G70640 and ATTanz_1_2G14190 and ATTanz_1_2G29960 and ATTanz_1_3G30260 and ATTanz_1_4G28350 and ATTanz_1_5G66040 and AtCg00070 and AtCg00080 and AtCg00220 and AtCg00270 and AtCg00300 and AtCg00550 and AtCg00560 and AtCg00570 and AtCg00580 and AtCg00690 and AtCg00700
   KEGG R09503; MetaNetX MNXR112923

5602. photosystem II, EC 1.10.3.9
   2 H2O, water [chloroplast] + 4 H+, proton [chloroplast] + 4 Photon [chloroplast] + 2 Plastoquinone-9 [chloroplast] + 0.00847227 prot_G00024 [chloroplast] + 0.00585607 prot_G00137 [chloroplast] + 0.00852701 prot_G00232 [chloroplast] + 0.0043989 prot_G00284 [chloroplast] + 0.00411388 prot_G00503 [chloroplast] + 0.00354605 prot_G00579 [chloroplast] + 0.00334461 prot_G00816 [chloroplast] + 0.00721216 prot_G01079 [chloroplast] + 0.0106338 prot_G01365 [chloroplast] + 0.0266649 prot_G01698 [chloroplast] + 0.0170967 prot_G01717 [chloroplast] + 0.0118793 prot_G01726 [chloroplast] + 0.0033811 prot_G01765 [chloroplast] + 0.0144323 prot_P56761 [chloroplast] + 0.00342562 prot_P56779 [chloroplast] + 0.00150243 prot_P56781 [chloroplast] + 0.0025454 prot_P56782 [chloroplast] + 0.00239724 prot_P56790 [chloroplast] + 0.00163125 prot_P60129 [chloroplast] + 0.00139477 prot_P61839 [chloroplast] + 0.00161446 prot_P62095 [chloroplast] + 0.00152104 prot_P62100 [chloroplast] + 0.00138054 prot_P62109 [chloroplast] + 0.00172321 prot_P62113 [chloroplast] -> O2, oxygen [chloroplast] + 4 H+, proton [thylakoidLumen] + 2 Plastoquinol-9 [chloroplast]
   Genes: ATTanz_1_CG10040 and ATTanz_1_CG10540 and ATTanz_1_CG11150 and ATTanz_1_CG11360 and ATTanz_1_1G15490 and ATTanz_1_1G42390 and ATTanz_1_1G59910 and ATTanz_1_1G70640 and ATTanz_1_2G14190 and ATTanz_1_2G29960 and ATTanz_1_3G30260 and ATTanz_1_4G28350 and ATTanz_1_5G66040 and AtCg00070 and AtCg00080 and AtCg00220 and AtCg00270 and AtCg00300 and AtCg00550 and AtCg00560 and AtCg00570 and AtCg00580 and AtCg00690 and AtCg00700
   KEGG R09503; MetaNetX MNXR112923

5603. photosystem II, EC 1.10.3.9
   2 H2O, water [chloroplast] + 4 H+, proton [chloroplast] + 4 Photon [chloroplast] + 2 Plastoquinone-9 [chloroplast] + 0.00847227 prot_G00024 [chloroplast] + 0.00585607 prot_G00137 [chloroplast] + 0.00852701 prot_G00232 [chloroplast] + 0.0043989 prot_G00284 [chloroplast] + 0.00411388 prot_G00503 [chloroplast] + 0.00354605 prot_G00579 [chloroplast] + 0.00334461 prot_G00816 [chloroplast] + 0.00721216 prot_G01079 [chloroplast] + 0.0106338 prot_G01365 [chloroplast] + 0.0106965 prot_G01588 [chloroplast] + 0.0033811 prot_G01636 [chloroplast] + 0.0170967 prot_G01673 [chloroplast] + 0.014829 prot_G01779 [chloroplast] + 0.0144323 prot_P56761 [chloroplast] + 0.00342562 prot_P56779 [chloroplast] + 0.00150243 prot_P56781 [chloroplast] + 0.0025454 prot_P56782 [chloroplast] + 0.00239724 prot_P56790 [chloroplast] + 0.00163125 prot_P60129 [chloroplast] + 0.00139477 prot_P61839 [chloroplast] + 0.00161446 prot_P62095 [chloroplast] + 0.00152104 prot_P62100 [chloroplast] + 0.00138054 prot_P62109 [chloroplast] + 0.00172321 prot_P62113 [chloroplast] -> O2, oxygen [chloroplast] + 4 H+, proton [thylakoidLumen] + 2 Plastoquinol-9 [chloroplast]
   Genes: ATTanz_1_CG10360 and ATTanz_1_CG10430 and ATTanz_1_CG11040 and ATTanz_1_CG11250 and ATTanz_1_1G15490 and ATTanz_1_1G42390 and ATTanz_1_1G59910 and ATTanz_1_1G70640 and ATTanz_1_2G14190 and ATTanz_1_2G29960 and ATTanz_1_3G30260 and ATTanz_1_4G28350 and ATTanz_1_5G66040 and AtCg00070 and AtCg00080 and AtCg00220 and AtCg00270 and AtCg00300 and AtCg00550 and AtCg00560 and AtCg00570 and AtCg00580 and AtCg00690 and AtCg00700
   KEGG R09503; MetaNetX MNXR112923

5604. photosystem II, EC 1.10.3.9
   2 H2O, water [chloroplast] + 4 H+, proton [chloroplast] + 4 Photon [chloroplast] + 2 Plastoquinone-9 [chloroplast] + 0.00847227 prot_G00024 [chloroplast] + 0.00585607 prot_G00137 [chloroplast] + 0.00852701 prot_G00232 [chloroplast] + 0.0043989 prot_G00284 [chloroplast] + 0.00411388 prot_G00503 [chloroplast] + 0.00354605 prot_G00579 [chloroplast] + 0.00334461 prot_G00816 [chloroplast] + 0.00721216 prot_G01079 [chloroplast] + 0.0106338 prot_G01365 [chloroplast] + 0.0106965 prot_G01588 [chloroplast] + 0.0170967 prot_G01601 [chloroplast] + 0.0033811 prot_G01664 [chloroplast] + 0.014829 prot_G01779 [chloroplast] + 0.0144323 prot_P56761 [chloroplast] + 0.00342562 prot_P56779 [chloroplast] + 0.00150243 prot_P56781 [chloroplast] + 0.0025454 prot_P56782 [chloroplast] + 0.00239724 prot_P56790 [chloroplast] + 0.00163125 prot_P60129 [chloroplast] + 0.00139477 prot_P61839 [chloroplast] + 0.00161446 prot_P62095 [chloroplast] + 0.00152104 prot_P62100 [chloroplast] + 0.00138054 prot_P62109 [chloroplast] + 0.00172321 prot_P62113 [chloroplast] -> O2, oxygen [chloroplast] + 4 H+, proton [thylakoidLumen] + 2 Plastoquinol-9 [chloroplast]
   Genes: ATTanz_1_CG10360 and ATTanz_1_CG10430 and ATTanz_1_CG11030 and ATTanz_1_CG11260 and ATTanz_1_1G15490 and ATTanz_1_1G42390 and ATTanz_1_1G59910 and ATTanz_1_1G70640 and ATTanz_1_2G14190 and ATTanz_1_2G29960 and ATTanz_1_3G30260 and ATTanz_1_4G28350 and ATTanz_1_5G66040 and AtCg00070 and AtCg00080 and AtCg00220 and AtCg00270 and AtCg00300 and AtCg00550 and AtCg00560 and AtCg00570 and AtCg00580 and AtCg00690 and AtCg00700
   KEGG R09503; MetaNetX MNXR112923

5605. photosystem II, EC 1.10.3.9
   2 H2O, water [chloroplast] + 4 H+, proton [chloroplast] + 4 Photon [chloroplast] + 2 Plastoquinone-9 [chloroplast] + 0.00847227 prot_G00024 [chloroplast] + 0.00585607 prot_G00137 [chloroplast] + 0.00852701 prot_G00232 [chloroplast] + 0.0043989 prot_G00284 [chloroplast] + 0.00411388 prot_G00503 [chloroplast] + 0.00354605 prot_G00579 [chloroplast] + 0.00334461 prot_G00816 [chloroplast] + 0.00721216 prot_G01079 [chloroplast] + 0.0106338 prot_G01365 [chloroplast] + 0.0033811 prot_G01568 [chloroplast] + 0.0106965 prot_G01588 [chloroplast] + 0.0167511 prot_G01767 [chloroplast] + 0.014829 prot_G01779 [chloroplast] + 0.0144323 prot_P56761 [chloroplast] + 0.00342562 prot_P56779 [chloroplast] + 0.00150243 prot_P56781 [chloroplast] + 0.0025454 prot_P56782 [chloroplast] + 0.00239724 prot_P56790 [chloroplast] + 0.00163125 prot_P60129 [chloroplast] + 0.00139477 prot_P61839 [chloroplast] + 0.00161446 prot_P62095 [chloroplast] + 0.00152104 prot_P62100 [chloroplast] + 0.00138054 prot_P62109 [chloroplast] + 0.00172321 prot_P62113 [chloroplast] -> O2, oxygen [chloroplast] + 4 H+, proton [thylakoidLumen] + 2 Plastoquinol-9 [chloroplast]
   Genes: ATTanz_1_CG10360 and ATTanz_1_CG10430 and ATTanz_1_CG10940 and ATTanz_1_CG11350 and ATTanz_1_1G15490 and ATTanz_1_1G42390 and ATTanz_1_1G59910 and ATTanz_1_1G70640 and ATTanz_1_2G14190 and ATTanz_1_2G29960 and ATTanz_1_3G30260 and ATTanz_1_4G28350 and ATTanz_1_5G66040 and AtCg00070 and AtCg00080 and AtCg00220 and AtCg00270 and AtCg00300 and AtCg00550 and AtCg00560 and AtCg00570 and AtCg00580 and AtCg00690 and AtCg00700
   KEGG R09503; MetaNetX MNXR112923

5606. photosystem II, EC 1.10.3.9
   2 H2O, water [chloroplast] + 4 H+, proton [chloroplast] + 4 Photon [chloroplast] + 2 Plastoquinone-9 [chloroplast] + 0.00847227 prot_G00024 [chloroplast] + 0.00585607 prot_G00137 [chloroplast] + 0.00852701 prot_G00232 [chloroplast] + 0.0043989 prot_G00284 [chloroplast] + 0.00411388 prot_G00503 [chloroplast] + 0.00354605 prot_G00579 [chloroplast] + 0.00334461 prot_G00816 [chloroplast] + 0.00721216 prot_G01079 [chloroplast] + 0.0106338 prot_G01365 [chloroplast] + 0.0170967 prot_G01601 [chloroplast] + 0.0033811 prot_G01684 [chloroplast] + 0.0118793 prot_G01761 [chloroplast] + 0.014829 prot_G01779 [chloroplast] + 0.0144323 prot_P56761 [chloroplast] + 0.00342562 prot_P56779 [chloroplast] + 0.00150243 prot_P56781 [chloroplast] + 0.0025454 prot_P56782 [chloroplast] + 0.00239724 prot_P56790 [chloroplast] + 0.00163125 prot_P60129 [chloroplast] + 0.00139477 prot_P61839 [chloroplast] + 0.00161446 prot_P62095 [chloroplast] + 0.00152104 prot_P62100 [chloroplast] + 0.00138054 prot_P62109 [chloroplast] + 0.00172321 prot_P62113 [chloroplast] -> O2, oxygen [chloroplast] + 4 H+, proton [thylakoidLumen] + 2 Plastoquinol-9 [chloroplast]
   Genes: ATTanz_1_CG10430 and ATTanz_1_CG11030 and ATTanz_1_CG11570 and ATTanz_1_CG12230 and ATTanz_1_1G15490 and ATTanz_1_1G42390 and ATTanz_1_1G59910 and ATTanz_1_1G70640 and ATTanz_1_2G14190 and ATTanz_1_2G29960 and ATTanz_1_3G30260 and ATTanz_1_4G28350 and ATTanz_1_5G66040 and AtCg00070 and AtCg00080 and AtCg00220 and AtCg00270 and AtCg00300 and AtCg00550 and AtCg00560 and AtCg00570 and AtCg00580 and AtCg00690 and AtCg00700
   KEGG R09503; MetaNetX MNXR112923

Subsystem: Lightreactions